A KEGG organism pathway
Organism: Rhodococcus erythropolis PR4 (Prokaryotes > Bacteria > Actinomycetota > Rhodococcus)
Derived from the reference map by orthology, which does not show that the pathway is active here.

Reaction sequence 1
Step 1: 5-Phospho-alpha-D-ribose 1-diphosphate + L-Glutamine => 5-Phosphoribosylamine. 5-Phosphoribosylamine + Diphosphate + L-Glutamate <=> L-Glutamine + 5-Phospho-alpha-D-ribose 1-diphosphate + H2O (R01072, EC 2.4.2.14). Catalysed by amidophosphoribosyltransferase: purF (RER_48280).
Step 2: 5-Phosphoribosylamine => 5'-Phosphoribosylglycinamide. ATP + 5-Phosphoribosylamine + Glycine <=> ADP + Orthophosphate + 5'-Phosphoribosylglycinamide (R04144, EC 6.3.4.13). Catalysed by phosphoribosylamine---glycine ligase: purD (RER_10110).
Step 3: 5'-Phosphoribosylglycinamide => 5'-Phosphoribosyl-N-formylglycinamide. 10-Formyltetrahydrofolate + 5'-Phosphoribosylglycinamide <=> Tetrahydrofolate + 5'-Phosphoribosyl-N-formylglycinamide (R04325, EC 2.1.2.2). Catalysed by phosphoribosylglycinamide formyltransferase 1: purN (RER_44240). Alternatively: Formate + ATP + 5'-Phosphoribosylglycinamide <=> ADP + Orthophosphate + 5'-Phosphoribosyl-N-formylglycinamide (R06974, EC 6.3.1.21). Catalysed by phosphoribosylglycinamide formyltransferase 2: purT (RER_14380).
Step 4: 5'-Phosphoribosyl-N-formylglycinamide => 2-(Formamido)-N1-(5'-phosphoribosyl)acetamidine. ATP + 5'-Phosphoribosyl-N-formylglycinamide + L-Glutamine + H2O <=> ADP + Orthophosphate + 2-(Formamido)-N1-(5'-phosphoribosyl)acetamidine + L-Glutamate (R04463, EC 6.3.5.3). Catalysed by phosphoribosylformylglycinamidine synthase subunit PurS: purS (RER_10460); phosphoribosylformylglycinamidine synthase subunit PurQ / glutaminase: purQ (RER_10470); phosphoribosylformylglycinamidine synthase subunit PurL: purL (RER_48320).
Step 5: 2-(Formamido)-N1-(5'-phosphoribosyl)acetamidine => Aminoimidazole ribotide. ATP + 2-(Formamido)-N1-(5'-phosphoribosyl)acetamidine <=> ADP + Orthophosphate + Aminoimidazole ribotide (R04208, EC 6.3.3.1). Catalysed by phosphoribosylformylglycinamidine cyclo-ligase: purM (RER_48240).
Step 6: Aminoimidazole ribotide => 5-Carboxyamino-1-(5-phospho-D-ribosyl)imidazole. ATP + Aminoimidazole ribotide + HCO3- <=> ADP + Orthophosphate + 5-Carboxyamino-1-(5-phospho-D-ribosyl)imidazole (R07404, EC 6.3.4.18). Catalysed by 5-(carboxyamino)imidazole ribonucleotide synthase: purK (RER_21380).
Step 7: 5-Carboxyamino-1-(5-phospho-D-ribosyl)imidazole <=> 1-(5-Phospho-D-ribosyl)-5-amino-4-imidazolecarboxylate (R07405, EC 5.4.99.18). Catalysed by 5-(carboxyamino)imidazole ribonucleotide mutase: purE (RER_21390).
Step 8: 1-(5-Phospho-D-ribosyl)-5-amino-4-imidazolecarboxylate <=> 1-(5'-Phosphoribosyl)-5-amino-4-(N-succinocarboxamide)-imidazole. ATP + 1-(5-Phospho-D-ribosyl)-5-amino-4-imidazolecarboxylate + L-Aspartate <=> ADP + Orthophosphate + 1-(5'-Phosphoribosyl)-5-amino-4-(N-succinocarboxamide)-imidazole (R04591, EC 6.3.2.6). Catalysed by phosphoribosylaminoimidazole-succinocarboxamide synthase: purC (RER_10330).
Step 9: 1-(5'-Phosphoribosyl)-5-amino-4-(N-succinocarboxamide)-imidazole <=> 1-(5'-Phosphoribosyl)-5-amino-4-imidazolecarboxamide. 1-(5'-Phosphoribosyl)-5-amino-4-(N-succinocarboxamide)-imidazole <=> Fumarate + 1-(5'-Phosphoribosyl)-5-amino-4-imidazolecarboxamide (R04559, EC 4.3.2.2). Catalysed by adenylosuccinate lyase: purB (RER_10250).
Step 10: 1-(5'-Phosphoribosyl)-5-amino-4-imidazolecarboxamide => 1-(5'-Phosphoribosyl)-5-formamido-4-imidazolecarboxamide. 10-Formyltetrahydrofolate + 1-(5'-Phosphoribosyl)-5-amino-4-imidazolecarboxamide <=> Tetrahydrofolate + 1-(5'-Phosphoribosyl)-5-formamido-4-imidazolecarboxamide (R04560, EC 2.1.2.3). Catalysed by phosphoribosylaminoimidazolecarboxamide formyltransferase / IMP cyclohydrolase: purH (RER_44230).
Step 11: 1-(5'-Phosphoribosyl)-5-formamido-4-imidazolecarboxamide <=> IMP. IMP + H2O <=> 1-(5'-Phosphoribosyl)-5-formamido-4-imidazolecarboxamide (R01127, EC 3.5.4.10). Catalysed by phosphoribosylaminoimidazolecarboxamide formyltransferase / IMP cyclohydrolase: purH.

Reaction sequence 2
Step 1: IMP => Xanthosine 5'-phosphate. IMP + NAD+ + H2O <=> Xanthosine 5'-phosphate + NADH + H+ (R01130, EC 1.1.1.205). Catalysed by IMP dehydrogenase: guaB (RER_19330), RER_19340.
Step 2: Xanthosine 5'-phosphate => GMP. ATP + Xanthosine 5'-phosphate + Ammonia <=> AMP + Diphosphate + GMP (R01230, EC 6.3.5.2). Catalysed by GMP synthase (glutamine-hydrolysing): guaA (RER_19380). Alternatively: ATP + Xanthosine 5'-phosphate + L-Glutamine + H2O <=> AMP + Diphosphate + GMP + L-Glutamate (R01231, EC 6.3.5.2). Catalysed by GMP synthase (glutamine-hydrolysing): guaA.
Step 3: GMP <=> GDP. ATP + GMP <=> ADP + GDP (R00332, EC 2.7.4.8). Catalysed by guanylate kinase: gmk (RER_30080).
Step 4: GDP <=> GTP. ATP + GDP <=> ADP + GTP (R00330, EC 2.7.4.6). Catalysed by nucleoside-diphosphate kinase: ndk (RER_37970).

Reaction sequence 3
Step 1: IMP => N6-(1,2-Dicarboxyethyl)-AMP. GTP + IMP + L-Aspartate <=> GDP + Orthophosphate + N6-(1,2-Dicarboxyethyl)-AMP (R01135, EC 6.3.4.4). Catalysed by adenylosuccinate synthase: purA (RER_14280), RER_50630.
Step 2: N6-(1,2-Dicarboxyethyl)-AMP => AMP. N6-(1,2-Dicarboxyethyl)-AMP <=> Fumarate + AMP (R01083, EC 4.3.2.2). Catalysed by adenylosuccinate lyase: purB.
Step 3: AMP <=> ADP. ATP + AMP <=> 2 ADP (R00127, EC 2.7.4.3). Catalysed by adenylate kinase: adk (RER_18740).
Step 4: ADP <=> ATP. ATP + NDP <=> ADP + Nucleoside triphosphate (R00331, EC 2.7.4.6). Catalysed by nucleoside-diphosphate kinase: ndk.

Reaction sequence 4
Step 1: ADP => dADP. dADP + Thioredoxin disulfide + H2O <=> Thioredoxin + ADP (R02017, EC 1.17.4.1). Catalysed by ribonucleoside-diphosphate reductase alpha chain: nrdE (RER_23520); ribonucleoside-diphosphate reductase beta chain: RER_19590, nrdF (RER_23530).
Step 2: dADP <=> dATP. ATP + dADP <=> ADP + dATP (R01137, EC 2.7.4.6). Catalysed by nucleoside-diphosphate kinase: ndk.
Step 3: New starting compound: GDP => dGDP. dGDP + Thioredoxin disulfide + H2O <=> GDP + Thioredoxin (R02019, EC 1.17.4.1). Catalysed by ribonucleoside-diphosphate reductase alpha chain: nrdE; ribonucleoside-diphosphate reductase beta chain: RER_19590, nrdF.
Step 4: dGDP <=> dGTP. ATP + dGDP <=> ADP + dGTP (R01857, EC 2.7.4.6). Catalysed by nucleoside-diphosphate kinase: ndk.
Step 5: New starting compound: CDP => dCDP. dCDP + Thioredoxin disulfide + H2O <=> Thioredoxin + CDP (R02024, EC 1.17.4.1). Catalysed by ribonucleoside-diphosphate reductase alpha chain: nrdE; ribonucleoside-diphosphate reductase beta chain: RER_19590, nrdF.
Step 6: dCDP => dCTP. ATP + dCDP <=> ADP + dCTP (R02326, EC 2.7.4.6). Catalysed by nucleoside-diphosphate kinase: ndk.
Step 7: New starting compound: UDP => dUDP. dUDP + Thioredoxin disulfide + H2O <=> Thioredoxin + UDP (R02018, EC 1.17.4.1). Catalysed by ribonucleoside-diphosphate reductase alpha chain: nrdE; ribonucleoside-diphosphate reductase beta chain: RER_19590, nrdF.
Step 8: dUDP => dUTP. ATP + dUDP <=> ADP + dUTP (R02331, EC 2.7.4.6). Catalysed by nucleoside-diphosphate kinase: ndk.

Reaction sequence 5 (genes listed for only part of it)
Step 1: Xanthine => Urate. Reaction R02103 or R02107. No gene is listed for this step.
Step 2: Urate => 5-Hydroxyisourate. Urate + Oxygen + H2O <=> 5-Hydroxyisourate + Hydrogen peroxide (R02106, EC 1.7.3.3). Catalysed by urate oxidase: RER_21140.
Step 3: 5-Hydroxyisourate => 5-Hydroxy-2-oxo-4-ureido-2,5-dihydro-1H-imidazole-5-carboxylate. 5-Hydroxyisourate + H2O <=> 5-Hydroxy-2-oxo-4-ureido-2,5-dihydro-1H-imidazole-5-carboxylate (R06601, EC 3.5.2.17). Catalysed by 5-hydroxyisourate hydrolase: RER_21150.
Step 4: 5-Hydroxy-2-oxo-4-ureido-2,5-dihydro-1H-imidazole-5-carboxylate => (S)-Allantoin. 5-Hydroxy-2-oxo-4-ureido-2,5-dihydro-1H-imidazole-5-carboxylate <=> (S)-Allantoin + CO2 (R06604, EC 4.1.1.97). Catalysed by 2-oxo-4-hydroxy-4-carboxy-5-ureidoimidazoline decarboxylase: RER_06050, RER_21160.
Step 5: (S)-Allantoin <=> Allantoate. (S)-Allantoin + H2O <=> Allantoate (R02425, EC 3.5.2.5). Catalysed by allantoinase: RER_47580.
Step 6: Allantoate <=> Urea. Allantoate + H2O <=> (S)-Ureidoglycolate + Urea (R02422, EC 3.5.3.4). Catalysed by allantoicase: RER_47590.

Reaction sequence 6 (genes listed for only part of it)
Step 1: AMP => IMP. Reaction R00181. No gene is listed for this step.
Step 2: IMP => Inosine. IMP + H2O <=> Inosine + Orthophosphate (R01126, EC 3.1.3.5). Catalysed by 5'-nucleotidase: RER_03120, RER_14290; 5'-nucleotidase: nagD (RER_14510).
Step 3: From the substrate of step 1: AMP => Adenosine. AMP + H2O <=> Adenosine + Orthophosphate (R00183, EC 3.1.3.5). Catalysed by 5'-nucleotidase: RER_03120, RER_14290; 5'-nucleotidase: nagD.
Step 4: Adenosine => Inosine. Adenosine + H2O <=> Inosine + Ammonia (R01560, EC 3.5.4.4). Catalysed by adenosine deaminase: add (RER_20480); purine-nucleoside/S-methyl-5'-thioadenosine phosphorylase / adenosine deaminase: RER_35480.
Step 5: Inosine <=> Hypoxanthine. Inosine + Orthophosphate <=> Hypoxanthine + alpha-D-Ribose 1-phosphate (R01863, EC 2.4.2.1). Catalysed by purine-nucleoside phosphorylase: punA (RER_20750); purine-nucleoside/S-methyl-5'-thioadenosine phosphorylase / adenosine deaminase: RER_35480.
Step 6: Hypoxanthine => Xanthine. Reaction R01768 or R01769. No gene is listed for this step.
Step 7: Xanthine => Urate. Reaction R02103 or R02107. No gene is listed for this step.

Reaction sequence 7 (genes listed for only part of it)
Step 1: GMP => Guanosine. GMP + H2O <=> Guanosine + Orthophosphate (R01227, EC 3.1.3.5). Catalysed by 5'-nucleotidase: RER_03120, RER_14290; 5'-nucleotidase: nagD.
Step 2: Guanosine <=> Guanine. Guanosine + Orthophosphate <=> Guanine + alpha-D-Ribose 1-phosphate (R02147, EC 2.4.2.1). Catalysed by purine-nucleoside phosphorylase: punA; purine-nucleoside/S-methyl-5'-thioadenosine phosphorylase / adenosine deaminase: RER_35480.
Step 3: Guanine => Xanthine. Guanine + H2O <=> Xanthine + Ammonia (R01676, EC 3.5.4.3). Catalysed by guanine deaminase: guaD (RER_42040).
Step 4: Xanthine => Urate. Reaction R02103 or R02107. No gene is listed for this step.

Further reactions
- D-Ribose 5-phosphate => 5-Phospho-alpha-D-ribose 1-diphosphate. ATP + D-Ribose 5-phosphate <=> AMP + 5-Phospho-alpha-D-ribose 1-diphosphate (R01049, EC 2.7.6.1). Catalysed by ribose-phosphate pyrophosphokinase: prs (RER_43110).
- 1-(5'-Phosphoribosyl)-5-amino-4-imidazolecarboxamide <=> 5-Amino-4-imidazolecarboxyamide. 1-(5'-Phosphoribosyl)-5-amino-4-imidazolecarboxamide + Diphosphate <=> 5-Amino-4-imidazolecarboxyamide + 5-Phospho-alpha-D-ribose 1-diphosphate (R04378, EC 2.4.2.7). Catalysed by adenine phosphoribosyltransferase: apt (RER_29300).
- Adenine => Hypoxanthine. Adenine + H2O <=> Hypoxanthine + Ammonia (R01244, EC 3.5.4.2). Catalysed by adenine deaminase: add (RER_41080).
- Hypoxanthine => IMP. IMP + Diphosphate <=> Hypoxanthine + 5-Phospho-alpha-D-ribose 1-diphosphate (R01132, EC 2.4.2.8). Catalysed by hypoxanthine phosphoribosyltransferase: hpt (RER_06210).
- Adenine <=> Deoxyadenosine. Deoxyadenosine + Orthophosphate <=> Adenine + 2-Deoxy-D-ribose 1-phosphate (R02557, EC 2.4.2.1). Catalysed by purine-nucleoside phosphorylase: punA.
- dAMP <=> dADP. ATP + dAMP <=> ADP + dADP (R01547, EC 2.7.4.3). Catalysed by adenylate kinase: adk.
- dAMP <=> Deoxyadenosine. dAMP + H2O <=> Deoxyadenosine + Orthophosphate (R02088, EC 3.1.3.5). Catalysed by 5'-nucleotidase: RER_03120, RER_14290; 5'-nucleotidase: nagD.
- Deoxyadenosine => Deoxyinosine. Deoxyadenosine + H2O <=> Deoxyinosine + Ammonia (R02556, EC 3.5.4.4). Catalysed by adenosine deaminase: add.
- Deoxyinosine <=> Hypoxanthine. Deoxyinosine + Orthophosphate <=> Hypoxanthine + 2-Deoxy-D-ribose 1-phosphate (R02748, EC 2.4.2.1). Catalysed by purine-nucleoside phosphorylase: punA.
- AMP <=> Adenine. AMP + Diphosphate <=> Adenine + 5-Phospho-alpha-D-ribose 1-diphosphate (R00190, EC 2.4.2.7). Catalysed by adenine phosphoribosyltransferase: apt.
- Inosine => Hypoxanthine. Inosine + H2O <=> Hypoxanthine + D-Ribose (R01770, EC 3.2.2.1). Catalysed by purine nucleosidase: RER_30920.
- Adenosine <=> AMP. ATP + Adenosine <=> ADP + AMP (R00185, EC 2.7.1.20). Catalysed by adenosine kinase: adoK (RER_36040).
- Adenosine => Adenine. Adenosine + H2O <=> Adenine + D-Ribose (R01245, EC 3.2.2.1). Catalysed by purine nucleosidase: RER_30920.
- Adenosine <=> Adenine. Adenosine + Orthophosphate <=> Adenine + alpha-D-Ribose 1-phosphate (R01561, EC 2.4.2.1). Catalysed by purine-nucleoside phosphorylase: punA; purine-nucleoside/S-methyl-5'-thioadenosine phosphorylase / adenosine deaminase: RER_35480.
- Xanthine => Xanthosine 5'-phosphate. Xanthosine 5'-phosphate + Diphosphate <=> Xanthine + 5-Phospho-alpha-D-ribose 1-diphosphate (R02142, EC 2.4.2.8). Catalysed by hypoxanthine phosphoribosyltransferase: hpt.
- Xanthosine 5'-phosphate => Xanthosine. Xanthosine 5'-phosphate + H2O <=> Xanthosine + Orthophosphate (R02719, EC 3.1.3.5). Catalysed by 5'-nucleotidase: RER_03120, RER_14290; 5'-nucleotidase: nagD.
- Xanthosine => Xanthine. Xanthosine + H2O <=> Xanthine + D-Ribose (R02143, EC 3.2.2.1). Catalysed by purine nucleosidase: RER_30920.
- Xanthosine <=> Xanthine. Xanthosine + Orthophosphate <=> Xanthine + alpha-D-Ribose 1-phosphate (R02297, EC 2.4.2.1). Catalysed by purine-nucleoside phosphorylase: punA.
- (S)-Allantoin <=> (R)(-)-Allantoin (R03925, EC 5.1.99.3). Catalysed by allantoin racemase: RER_38750, hyuE (RER_47530).
- Urea => HCO3- + Ammonia. Urea + 2 H2O <=> HCO3- + 2 Ammonia (R13420, EC 3.5.1.5). Catalysed by urease subunit alpha: ureC (RER_02900), ureC (RER_47980); urease subunit beta: ureB (RER_02890), ureB (RER_47990); urease subunit gamma: ureA (RER_02880), ureA (RER_48000).
- ADP => P1,P4-Bis(5'-adenosyl)tetraphosphate. ADP + ATP <=> Orthophosphate + P1,P4-Bis(5'-adenosyl)tetraphosphate (R00126, EC 2.7.7.53). Catalysed by ATP adenylyltransferase: RER_29040.
- ATP => AMP. ATP + H2O <=> AMP + Diphosphate (R00087, EC 3.6.1.9). Catalysed by nucleoside triphosphate diphosphatase: RER_43000.
- ATP => 3',5'-Cyclic AMP. ATP <=> 3',5'-Cyclic AMP + Diphosphate (R00089, EC 4.6.1.1). Catalysed by adenylate cyclase: RER_10750, cya (RER_14860), RER_50570.
- 3',5'-Cyclic AMP => AMP. 3',5'-Cyclic AMP + H2O <=> AMP (R00191, EC 3.1.4.53). Catalysed by 3',5'-cyclic-AMP phosphodiesterase: RER_40650.
- GMP => IMP. IMP + Ammonia + NADP+ <=> GMP + NADPH + H+ (R01134, EC 1.7.1.7). Catalysed by GMP reductase: guaB (RER_30980).
- Guanosine => Guanine. Guanosine + H2O <=> Guanine + D-Ribose (R01677, EC 3.2.2.1). Catalysed by purine nucleosidase: RER_30920.
- Guanine => GMP. GMP + Diphosphate <=> Guanine + 5-Phospho-alpha-D-ribose 1-diphosphate (R01229, EC 2.4.2.8). Catalysed by hypoxanthine phosphoribosyltransferase: hpt.
- dGTP => dGMP. dGTP + H2O <=> dGMP + Diphosphate (R01855, EC 3.6.1.-). Catalysed by XTP/dITP diphosphohydrolase: RER_38780.
- dGMP <=> Deoxyguanosine. dGMP + H2O <=> Deoxyguanosine + Orthophosphate (R01968, EC 3.1.3.5). Catalysed by 5'-nucleotidase: RER_03120, RER_14290; 5'-nucleotidase: nagD.
- dGMP <=> dGDP. ATP + dGMP <=> ADP + dGDP (R02090, EC 2.7.4.8). Catalysed by guanylate kinase: gmk.
- N6-Succino-2-amino-2'-deoxyadenylate => dZMP. N6-Succino-2-amino-2'-deoxyadenylate <=> dZMP + Fumarate (R12851, EC 4.3.2.2). Catalysed by adenylosuccinate lyase: purB.
- dZMP => dZDP. dZMP + ATP <=> dZDP + ADP (R12852, EC 2.7.4.8). Catalysed by guanylate kinase: gmk.
- dZDP => dZTP. dZDP + ATP <=> dZTP + ADP (R12853, EC 2.7.4.6). Catalysed by nucleoside-diphosphate kinase: ndk.
- Deoxyguanosine <=> Guanine. Deoxyguanosine + Orthophosphate <=> Guanine + 2-Deoxy-D-ribose 1-phosphate (R01969, EC 2.4.2.1). Catalysed by purine-nucleoside phosphorylase: punA.
- dGTP => Deoxyguanosine. dGTP + H2O <=> Deoxyguanosine + Triphosphate (R01856, EC 3.1.5.1). Catalysed by dGTPase: dgt (RER_37000).
- GTP => GMP. GTP + H2O <=> GMP + Diphosphate (R00426, EC 3.6.1.9). Catalysed by nucleoside triphosphate diphosphatase: RER_43000.
- GTP => Guanosine 3'-diphosphate 5'-triphosphate. ATP + GTP <=> AMP + Guanosine 3'-diphosphate 5'-triphosphate (R00429, EC 2.7.6.5). Catalysed by GTP diphosphokinase / guanosine-3',5'-bis(diphosphate) 3'-diphosphatase: relA (RER_29310); GTP pyrophosphokinase: RER_18280.
- Guanosine 3'-diphosphate 5'-triphosphate <=> Guanosine 3',5'-bis(diphosphate). Guanosine 3'-diphosphate 5'-triphosphate + H2O <=> Guanosine 3',5'-bis(diphosphate) + Orthophosphate (R03409, EC 3.6.1.11, 3.6.1.40). Catalysed by exopolyphosphatase / guanosine-5'-triphosphate,3'-diphosphate pyrophosphatase: RER_16240, RER_42800.
- Guanosine 3',5'-bis(diphosphate) <=> GDP. Guanosine 3',5'-bis(diphosphate) + H2O <=> GDP + Diphosphate (R00336, EC 3.1.7.2). Catalysed by GTP diphosphokinase / guanosine-3',5'-bis(diphosphate) 3'-diphosphatase: relA.
- GTP => 3',5'-Cyclic GMP. GTP <=> 3',5'-Cyclic GMP + Diphosphate (R00434, EC 4.6.1.1). Catalysed by adenylate cyclase: RER_10750, cya, RER_50570.
- IDP <=> ITP. ATP + IDP <=> ADP + ITP (R00722, EC 2.7.4.6). Catalysed by nucleoside-diphosphate kinase: ndk.
- ITP => IMP. ITP + H2O <=> IMP + Diphosphate (R00720, EC 3.6.1.66). Catalysed by XTP/dITP diphosphohydrolase: RER_38780; nucleoside triphosphate diphosphatase: RER_43000.
- alpha-D-Ribose 1-phosphate <=> D-Ribose 5-phosphate (R01057, EC 5.4.2.2). Catalysed by phosphoglucomutase: pgm (RER_23280).
- XTP => Xanthosine 5'-phosphate. XTP + H2O <=> Xanthosine 5'-phosphate + Diphosphate (R02720, EC 3.6.1.66). Catalysed by XTP/dITP diphosphohydrolase: RER_38780.
- dIDP <=> dITP. ATP + dIDP <=> ADP + dITP (R03530, EC 2.7.4.6). Catalysed by nucleoside-diphosphate kinase: ndk.
- dITP => 2'-Deoxyinosine 5'-phosphate. dITP + H2O <=> 2'-Deoxyinosine 5'-phosphate + Diphosphate (R03531, EC 3.6.1.66). Catalysed by XTP/dITP diphosphohydrolase: RER_38780.
- Sulfate => Adenylyl sulfate. ATP + Sulfate <=> Diphosphate + Adenylyl sulfate (R00529, EC 2.7.7.4). Catalysed by bifunctional enzyme CysN/CysC: cysNC (RER_01260), cysNC (RER_16540), cysNC (RER_39360); sulfate adenylyltransferase subunit 1: cysN (RER_37490); sulfate adenylyltransferase subunit 2: cysD (RER_01270), cysD (RER_16530), cysD (RER_37480), cysD (RER_39370).
- Adenylyl sulfate => 3'-Phosphoadenylyl sulfate. ATP + Adenylyl sulfate <=> ADP + 3'-Phosphoadenylyl sulfate (R00509, EC 2.7.1.25). Catalysed by bifunctional enzyme CysN/CysC: cysNC.
- Adenylyl sulfate => P1,P4-Bis(5'-adenosyl)tetraphosphate. Adenylyl sulfate + ATP <=> Sulfate + P1,P4-Bis(5'-adenosyl)tetraphosphate (R01618, EC 2.7.7.53). Catalysed by ATP adenylyltransferase: RER_29040.

The pathway described above: Purine metabolism - Rhodococcus erythropolis PR4
KEGG pathway rer00230
Class: Metabolism > Nucleotide metabolism

Modules complete in this genome
- De novo purine biosynthesis, PRPP + glutamine => IMP (M00048)
- Adenine ribonucleotide biosynthesis, IMP => ADP,ATP (M00049)
- Guanine ribonucleotide biosynthesis, IMP => GDP,GTP (M00050)
- Deoxyribonucleotide biosynthesis, ADP/GDP/CDP/UDP => dATP/dGTP/dCTP/dUTP (M00053)
- PRPP biosynthesis, ribose-5P => PRPP (M00005)
